A KEGG organism pathway
Organism: Escherichia coli K-12 DH10B (Prokaryotes > Bacteria > Enterobacteria > Escherichia)
Derived from the reference map by orthology, which does not show that the pathway is active here.

Reactions
  Trinitrotoluene => 4-Hydroxylamino-2,6-dinitrotoluene. Trinitrotoluene + 2 NADPH + 2 H+ <=> 4-Hydroxylamino-2,6-dinitrotoluene + 2 NADP+ + H2O (R08014, EC 1.-.-.-). Catalysed by nitroreductase: nfsA (ECDH10B_0921); nitroreductase / dihydropteridine reductase: nfnB (ECDH10B_0536), nfnB (ECDH10B_0644); N-ethylmaleimide reductase: nemA (ECDH10B_1784).
  2,4-Diamino-6-nitrotoluene <=> 2,4-Diamino-6-hydroxylaminotoluene (R08034, EC 1.12.99.6). Catalysed by hydrogenase large subunit: hyaB (ECDH10B_1043), hybC (ECDH10B_3171); hydrogenase small subunit: hyaA (ECDH10B_1042), hybO (ECDH10B_3174).
  Trinitrotoluene => 4-Hydroxylamino-2,6-dinitrotoluene. Trinitrotoluene + 2 NADH + 2 H+ <=> 4-Hydroxylamino-2,6-dinitrotoluene + 2 NAD+ + H2O (R08017, EC 1.-.-.-). Catalysed by nitroreductase: nfsA; nitroreductase / dihydropteridine reductase: nfnB; N-ethylmaleimide reductase: nemA.
  Trinitrotoluene => 2-Hydroxylamino-4,6-dinitrotoluene. Trinitrotoluene + 2 NADH + 2 H+ <=> 2-Hydroxylamino-4,6-dinitrotoluene + 2 NAD+ + H2O (R08042, EC 1.-.-.-). Catalysed by nitroreductase: nfsA; nitroreductase / dihydropteridine reductase: nfnB; N-ethylmaleimide reductase: nemA.

The pathway described above: Nitrotoluene degradation - Escherichia coli K-12 DH10B
KEGG pathway ecd00633
Class: Metabolism > Xenobiotics biodegradation and metabolism
